1637509.0 (lanl/friendlyNets): Valine, leucine and isoleucine degradation
Organism: Acinetobacter sp. N54.MGS-139
10 reactions and 19 genes.
The model file names no subsystems; reactions are grouped by the subsystem or pathway that their identifiers have in BiGG, VMH, KEGG or MetaCyc, so a group may be only a fragment of its pathway.

1. (2S,3S)-3-hydroxy-2-methylbutanoyl-CoA:NAD+ oxidoreductase, EC 1.1.1.178, 1.1.1.35
   2-methyl-3-hydroxy-butyryl-CoA + NAD <-> 2-Methylacetoacetyl-CoA + NADH + H+  (cytosol)
   Genes: WP_017482172.1 and (WP_017481544.1 or WP_017482172.1 or WP_032005705.1 or WP_017481478.1)

2. acetyl-CoA:propanoyl-CoA 2-C-acetyltransferase, EC 2.3.1.16, 2.3.1.9
   Acetyl-CoA + Propionyl-CoA <-> CoA + 2-Methylacetoacetyl-CoA  (cytosol)
   Genes: WP_017481177.1 or WP_005065826.1 or WP_025468516.1 or WP_017480913.1 or WP_014207591.1

3. (S)-3-Hydroxy-3-methylglutaryl-CoA hydro-lyase (trans-3-methylglutaconyl-CoA-forming), EC 4.2.1.18
   HMG-CoA <-> 3-Methylglutaconyl-CoA + H2O  (cytosol)
   Genes: WP_017481556.1

4. L-Isoleucine:2-oxoglutarate aminotransferase, EC 2.6.1.42
   L-Isoleucine + 2-Oxoglutarate <-> 3MOP + L-Glutamate  (cytosol)
   Genes: WP_004705670.1

5. L-Valine:2-oxoglutarate aminotransferase, EC 2.6.1.42, 2.6.1.6
   L-Valine + 2-Oxoglutarate <-> L-Glutamate + 3-Methyl-2-oxobutanoate  (cytosol)
   Genes: WP_004705670.1

6. L-Leucine:2-oxoglutarate aminotransferase, EC 2.6.1.42, 2.6.1.6, 2.6.1.67
   2-Oxoglutarate + L-Leucine <-> 4MOP + L-Glutamate  (cytosol)
   Genes: WP_004705670.1

7. (S)-3-Hydroxyisobutyryl-CoA hydro-lyase, EC 4.2.1.17
   Methacrylyl-CoA + H2O <-> (S)-3-Hydroxyisobutyryl-CoA  (cytosol)
   Genes: WP_107908812.1 or WP_017481541.1 or WP_005803029.1 or WP_032005705.1 or WP_017482394.1 or WP_017480564.1

8. (2S,3S)-3-Hydroxy-2-methylbutanoyl-CoA hydro-liase, EC 4.2.1.17
   2-methyl-3-hydroxy-butyryl-CoA <-> Tiglyl-CoA + H2O  (cytosol)
   Genes: WP_017482172.1 or WP_107908812.1 or WP_017481541.1 or WP_005803029.1 or WP_032005705.1 or WP_017482394.1 or WP_017480564.1

9. 3-Methylbutanoyl-CoA:(acceptor) 2,3-oxidoreductase, EC 1.3.8.4, 1.3.99.10, 1.3.99.3
   Dimethylacryloyl-CoA + FADH2 -> Isovaleryl-CoA + FAD + H+  (cytosol)
   Genes: WP_017481558.1

10. 3-Methylcrotonoyl-CoA:carbon-dioxide ligase (ADP-forming), EC 6.4.1.4
   ATP + H2CO3 + Dimethylacryloyl-CoA -> ADP + Phosphate + H+ + 3-Methylglutaconyl-CoA  (cytosol)
   Genes: WP_017481555.1 or WP_017481557.1